Burkholderia_pseudomallei_K96243_SEED_model (yw595/SEED): Pyruvate metabolism II: acetyl-CoA, acetogenesis from pyruvate
Organism: Burkholderia pseudomallei K96243
4 reactions and 6 genes.

reaction | equation | compartment | EC | gene rule | PMID
rxn02342: 2-(alpha-Hydroxyethyl)thiamine diphosphate:lipoamide | Lipoamide + 2-Hydroxyethyl-ThPP ⇌ TPP + S-Acetyldihydrolipoamide | cytosol | 1.2.4.1 | (peg.1760) or (peg.4237) | -
rxn01871: acetyl-CoA:enzyme N6-(dihydrolipoyl)lysine S-acetyltransferase | Acetyl-CoA + Dihydrolipoamide ⇌ CoA + S-Acetyldihydrolipoamide | cytosol | 2.3.1.12 | peg.4236 | -
rxn00506: Acetaldehyde:NAD+ oxidoreductase | H2O + NAD + Acetaldehyde → NADH + Acetate + 2 H+ | cytosol | 1.2.1.5 | (peg.3141) or (peg.5217) | -
rxn00227: Acetyl phosphate phosphohydrolase | H2O + Acetylphosphate → Phosphate + Acetate + 2 H+ | cytosol | 3.6.1.7 | peg.2265 | -

Genes: peg.1760, peg.4237, peg.4236, peg.3141, peg.5217, peg.2265